Transport, Outer Membrane Porin in Escherichia coli str. K-12 substr. MG1655 (part 1 of 2)
Subsystem of model_glucose_xylose (bioasp/seed2lp), a genome-scale metabolic model of Escherichia coli str. K-12 substr. MG1655. It holds 270 reactions and 7 genes.
The model file names no subsystems; reactions are grouped by the subsystem or pathway that their identifiers have in BiGG, VMH, KEGG or MetaCyc, so a group may be only a fragment of its pathway.

1. (R)-Propane-1,2-diol transport via diffusion (extracellular to periplasm) (12PPDRtex)
   (R)-Propane-1,2-diol [extracellular space] <=> (R)-Propane-1,2-diol [periplasm]
   Genes: phoE or ompF or ompN or ompC
   MetaNetX MNXR94683

2. (S)-Propane-1,2-diol transport via diffusion (extracellular to periplasm) (12PPDStex)
   (S)-Propane-1,2-diol [extracellular space] <=> (S)-Propane-1,2-diol [periplasm]
   Genes: phoE or ompF or ompN or ompC
   MetaNetX MNXR94684

3. 23cAMP transport via diffusion (extracellular to periplasm) (23CAMPtex)
   2',3'-Cyclic AMP [extracellular space] <=> 2',3'-Cyclic AMP [periplasm]
   Genes: phoE or ompF or ompN or ompC
   MetaNetX MNXR94718

4. 23cCMP transport via diffusion (extracellular to periplasm) (23CCMPtex)
   2',3'-Cyclic CMP [extracellular space] <=> 2',3'-Cyclic CMP [periplasm]
   Genes: phoE or ompF or ompN or ompC
   MetaNetX MNXR94720

5. 23cGMP transport via diffusion (extracellular to periplasm) (23CGMPtex)
   2',3'-Cyclic GMP [extracellular space] <=> 2',3'-Cyclic GMP [periplasm]
   Genes: phoE or ompF or ompN or ompC
   MetaNetX MNXR94721

6. 23cUMP transport via diffusion (extracellular to periplasm) (23CUMPtex)
   2',3'-Cyclic UMP [extracellular space] <=> 2',3'-Cyclic UMP [periplasm]
   Genes: phoE or ompF or ompN or ompC
   MetaNetX MNXR94726

7. 2,3-diaminopropionate transport via diffusion (23DAPPAtex)
   2,3-diaminopropionate [extracellular space] <=> 2,3-diaminopropionate [periplasm]
   Genes: phoE or ompF or ompN or ompC
   MetaNetX MNXR94728

8. Meso-2,6-Diaminoheptanedioate transport via diffusion (extracellular to periplasm) (26DAHtex)
   Meso-2,6-Diaminoheptanedioate [extracellular space] <=> Meso-2,6-Diaminoheptanedioate [periplasm]
   Genes: phoE or ompF or ompN or ompC
   MetaNetX MNXR94741

9. Dihydroxyphenylacetaldehyde transport via diffusion (extracellular to periplasm) (34dhpactex)
   3,4-Dihydroxyphenylacetaldehyde [extracellular space] <=> 3,4-Dihydroxyphenylacetaldehyde [periplasm]
   Genes: phoE or ompF or ompN or ompC
   MetaNetX MNXR94848

10. 3AMP transport via diffusion (extracellular to periplasm) (3AMPtex)
   3 AMP [extracellular space] <=> 3 AMP [periplasm]
   Genes: phoE or ompF or ompN or ompC
   MetaNetX MNXR94857

11. 3CMP transport via diffusion (extracellular to periplasm) (3CMPtex)
   3 CMP [extracellular space] <=> 3 CMP [periplasm]
   Genes: phoE or ompF or ompN or ompC
   MetaNetX MNXR94861

12. 3GMP transport via diffusion (extracellular to periplasm) (3GMPtex)
   Guanosine 3 phosphate [extracellular space] <=> Guanosine 3 phosphate [periplasm]
   Genes: ompF or ompN or ompC or phoE
   MetaNetX MNXR94868

13. 5-Methylthio-D-ribose transport via proton diffusion (extracellular to periplasm) (5MTRtex)
   5-Methylthio-D-ribose [extracellular space] <=> 5-Methylthio-D-ribose [periplasm]
   Genes: ompN or ompF or ompC or phoE
   Rhea 34955, 34958; MetaNetX MNXR95091

14. 4-aminobutyrate transport via diffusion (extracellular to periplasm) (ABUTtex)
   4-Aminobutanoate [extracellular space] <=> 4-Aminobutanoate [periplasm]
   Genes: phoE or ompF or ompN or ompC
   Rhea 35035, 35036; MetaNetX MNXR94993

15. 3-hydroxypropionate transport via diffusion (extracellular to periplasm) (3HPPtex)
   3-Hydroxypropanoate [extracellular space] <=> 3-Hydroxypropanoate [periplasm]
   Genes: ompN or ompF or ompC or phoE
   Rhea 34951, 34953; MetaNetX MNXR94904

16. Acetoacetate transport via diffusion (extracellular to periplasm) (ACACtex)
   Acetoacetate [extracellular space] <=> Acetoacetate [periplasm]
   Genes: phoE or ompF or ompN or ompC
   Rhea 29753, 29752; MetaNetX MNXR95208

17. Acetaldehyde transport via diffusion (extracellular to periplasm) (ACALDtex)
   Acetaldehyde [extracellular space] <=> Acetaldehyde [periplasm]
   Genes: phoE or ompF or ompN or ompC
   MetaNetX MNXR95212

18. N-acetyl-D-galactosamine 1-phosphate transport via diffusion (extracellular to periplasm) (ACGAL1Ptex)
   N-Acetyl-D-galactosamine 1-phosphate [extracellular space] <=> N-Acetyl-D-galactosamine 1-phosphate [periplasm]
   Genes: phoE or ompF or ompN or ompC
   MetaNetX MNXR95234

19. N-acetyl-D-galactosamine transport via diffusion (extracellular to periplasm) (ACGALtex)
   N-Acetyl-D-galactosamine [extracellular space] <=> N-Acetyl-D-galactosamine [periplasm]
   Genes: phoE or ompF or ompN or ompC
   MetaNetX MNXR95244

20. N-acetyl-D-glucosamine 1-phosphate transport via diffusion (extracellular to periplasm) (ACGAM1Ptex)
   N-Acetyl-D-glucosamine 1-phosphate [extracellular space] <=> N-Acetyl-D-glucosamine 1-phosphate [periplasm]
   Genes: phoE or ompF or ompN or ompC
   MetaNetX MNXR95246

21. N-Acetyl-D-glucosamine transport via diffusion (extracellular to periplasm) (ACGAtex)
   N-Acetyl-D-glucosamine [extracellular space] <=> N-Acetyl-D-glucosamine [periplasm]
   Genes: phoE or ompF or ompN or ompC
   MetaNetX MNXR95252

22. N-acetyl-D-mannosamine transport via diffusion (extracellular to periplasm) (ACMANAtex)
   N-Acetyl-D-mannosamine [extracellular space] <=> N-Acetyl-D-mannosamine [periplasm]
   Genes: phoE or ompF or ompN or ompC
   MetaNetX MNXR95277

23. N-acetylmuramate transport via diffusion (extracellular to periplasm) (ACMUMtex)
   N-Acetylmuramate [extracellular space] => N-Acetylmuramate [periplasm]
   Genes: phoE or ompF or ompN or ompC
   MetaNetX MNXR95279

24. LalaDgluMdap (tripeptide) transport via diffusion (extracellular to periplasm) (3PEPTtex)
   L-alanine-D-glutamate-meso-2,6-diaminoheptanedioate [extracellular space] <=> L-alanine-D-glutamate-meso-2,6-diaminoheptanedioate [periplasm]
   Genes: phoE or ompF or ompN or ompC
   MetaNetX MNXR94971

25. 3UMP transport via diffusion (extracellular to periplasm) (3UMPtex)
   3 UMP [extracellular space] <=> 3 UMP [periplasm]
   Genes: phoE or ompF or ompN or ompC
   MetaNetX MNXR94983

26. 4-hydroxyphenylacetaldehyde transport via diffusion (extracellular to periplasm) (4HOXPACDtex)
   4-Hydroxyphenylacetaldehyde [extracellular space] <=> 4-Hydroxyphenylacetaldehyde [periplasm]
   Genes: phoE or ompF or ompN or ompC
   MetaNetX MNXR95017

27. LalaDgluMdapDala (pentapeptide) transport via diffusion (extracellular to periplasm) (4PEPTtex)
   L-alanine-D-glutamate-meso-2,6-diaminoheptanedioate-D-alanine [extracellular space] <=> L-alanine-D-glutamate-meso-2,6-diaminoheptanedioate-D-alanine [periplasm]
   Genes: phoE or ompF or ompN or ompC
   MetaNetX MNXR95051

28. 5-Dehydro-D-gluconate transport via diffusion (extracellular to periplasm) (5DGLCNtex)
   5-Dehydro-D-gluconate [extracellular space] <=> 5-Dehydro-D-gluconate [periplasm]
   Genes: phoE or ompF or ompC or ompN
   MetaNetX MNXR95067

29. Agmatine transport via diffusion (extracellular to periplasm) (AGMtex)
   Agmatine [extracellular space] <=> Agmatine [periplasm]
   Genes: phoE or ompF or ompN or ompC
   MetaNetX MNXR95556

30. O-Acetyl-L-serine transport via diffusion (extracellular to periplasm) (ACSERtex)
   O-Acetyl-L-serine [extracellular space] <=> O-Acetyl-L-serine [periplasm]
   Genes: ompN or ompC or phoE or ompF
   Rhea 29659, 29660; MetaNetX MNXR95416

31. Acetate transport via diffusion (extracellular to periplasm) (ACtex)
   Acetate [extracellular space] <=> Acetate [periplasm]
   Genes: phoE or ompF or ompN or ompC
   Rhea 27817, 27814; MetaNetX MNXR95431

32. Alpha-ketoglutarate transport via diffusion (extracellular to periplasm) (AKGtex)
   2-Oxoglutarate [extracellular space] <=> 2-Oxoglutarate [periplasm]
   Genes: phoE or ompF or ompN or ompC
   MetaNetX MNXR95663

33. Adenine transport via diffusion (extracellular to periplasm) (ADEtex)
   Adenine [extracellular space] <=> Adenine [periplasm]
   Genes: phoE or ompF or ompN or ompC
   MetaNetX MNXR95445

34. D-alanyl-D-alanine (DalaDala) transport via diffusion (extracellular to periplasm) (ALAALAtex)
   D-Alanyl-D-alanine [extracellular space] <=> D-Alanyl-D-alanine [periplasm]
   Genes: phoE or ompF or ompN or ompC
   MetaNetX MNXR95679

35. L-alanine transport via diffusion (extracellular to periplasm) (ALAtex)
   L-Alanine [extracellular space] <=> L-Alanine [periplasm]
   Genes: phoE or ompF or ompN or ompC
   MetaNetX MNXR95706

36. Allantoin transport via diffusion (extracellular to periplasm) (ALLTNtex)
   Allantoin [extracellular space] <=> Allantoin [periplasm]
   Genes: phoE or ompF or ompN or ompC
   MetaNetX MNXR95771

37. Allose transport via diffusion (extracellular to periplasm) (ALLtex)
   D-Allose [extracellular space] <=> D-Allose [periplasm]
   Genes: phoE or ompF or ompN or ompC
   MetaNetX MNXR95776

38. L-ascorbate transport via diffusion (extracellular to periplasm) (ASCBtex)
   L-Ascorbate [extracellular space] <=> L-Ascorbate [periplasm]
   Genes: phoE or ompF or ompN or ompC
   MetaNetX MNXR138070

39. L-asparagine transport via diffusion (extracellular to periplasm) (ASNtex)
   L-Asparagine [extracellular space] <=> L-Asparagine [periplasm]
   Genes: phoE or ompF or ompN or ompC
   MetaNetX MNXR96069

40. Arsenite transport via diffusion (extracellular to periplasm) (ASO3tex)
   Arsenite [extracellular space] <=> Arsenite [periplasm]
   Genes: phoE or ompF or ompN or ompC
   MetaNetX MNXR96073

41. AMP transport via diffusion (extracellular to periplasm) (AMPtex)
   AMP [extracellular space] <=> AMP [periplasm]
   Genes: ompC or ompF or ompN or phoE
   MetaNetX MNXR95830

42. GlcNAc-anhMurNAc transport via diffusion (extracellular to periplasm) (ANHGMtex)
   N-Acetyl-D-glucosamine(anhydrous)N-Acetylmuramic acid [extracellular space] <=> N-Acetyl-D-glucosamine(anhydrous)N-Acetylmuramic acid [periplasm]
   Genes: phoE or ompF or ompN or ompC
   MetaNetX MNXR95839

43. L-aspartate transport via diffusion (extracellular to periplasm) (ASPtex)
   L-Aspartate [extracellular space] <=> L-Aspartate [periplasm]
   Genes: phoE or ompF or ompN or ompC
   MetaNetX MNXR96107

44. Cadmium (Cd+2) transport via diffusion (extracellular to periplasm) (CD2tex)
   Cadmium [extracellular space] <=> Cadmium [periplasm]
   Genes: phoE or ompF or ompN or ompC
   Rhea 28709, 28708; MetaNetX MNXR96499

45. Beta-alanine transport via diffusion (extracellular to periplasm) (BALAtex)
   Beta-Alanine [extracellular space] <=> Beta-Alanine [periplasm]
   Genes: phoE or ompF or ompN or ompC
   MetaNetX MNXR95682

46. Biotin transport via diffusion (extracellular to periplasm) (BTNtex)
   Biotin [extracellular space] <=> Biotin [periplasm]
   Genes: ompC or ompN or phoE or ompF
   Rhea 28459, 28461; MetaNetX MNXR96333

47. Butanesulfonate transport via diffusion (extracellular to periplasm) (BUTSO3tex)
   Butanesulfonate [extracellular space] <=> Butanesulfonate [periplasm]
   Genes: phoE or ompF or ompN or ompC
   MetaNetX MNXR96351

48. L-Cysteinylglycine transport via diffusion (extracellular to periplasm) (CGLYtex)
   Cys Gly [extracellular space] <=> Cys Gly [periplasm]
   Genes: phoE or ompF or ompN or ompC
   MetaNetX MNXR96658

49. Choline transport via diffusion (extracellular to periplasm) (CHLtex)
   Choline [extracellular space] <=> Choline [periplasm]
   Genes: phoE or ompF or ompN or ompC
   Rhea 32753, 32754; MetaNetX MNXR96693

50. Butyrate transport via diffusion (extracellular to periplasm) (BUTtex)
   Butyrate (n-C4:0) [extracellular space] <=> Butyrate (n-C4:0) [periplasm]
   Genes: phoE or ompF or ompN or ompC
   MetaNetX MNXR96352

51. Calcium (Ca+2) transport via diffusion (extracellular to periplasm) (CA2tex), EC 3.6.3.8
   Calcium [extracellular space] <=> Calcium [periplasm]
   Genes: phoE or ompF or ompN or ompC
   Rhea 29671, 29674; MetaNetX MNXR96436

52. Chitobiose transport via diffusion (extracellular to periplasm) (CHTBStex)
   N,N'-diacetylchitobiose [extracellular space] <=> N,N'-diacetylchitobiose [periplasm]
   Genes: ompC or ompF or ompN or phoE
   MetaNetX MNXR138171

53. Citrate transport via diffusion (extracellular to periplasm) (CITtex)
   Citrate [extracellular space] <=> Citrate [periplasm]
   Genes: phoE or ompF or ompN or ompC
   Rhea 33184, 33186; MetaNetX MNXR96756

54. Chloride (Cl-1) transport via diffusion (extracellular to periplasm) (CLtex)
   Chloride [extracellular space] <=> Chloride [periplasm]
   Genes: phoE or ompF or ompN or ompC
   Rhea 29823, 29824; MetaNetX MNXR96797

55. CMP transport via diffusion (extracellular to periplasm) (CMPtex)
   CMP [extracellular space] <=> CMP [periplasm]
   Genes: phoE or ompF or ompN or ompC
   MetaNetX MNXR96806

56. Chloramphenicol transport via diffusion (extracellular to periplasm) (CMtex)
   Chloramphenicol [extracellular space] <=> Chloramphenicol [periplasm]
   Genes: ompN or ompC or ompF or phoE
   Rhea 35288, 35290; MetaNetX MNXR96808

57. CO2 transport via diffusion (extracellular to periplasm) (CO2tex)
   CO2 [extracellular space] <=> CO2 [periplasm]
   Genes: phoE or ompF or ompN or ompC
   MetaNetX MNXR96810

58. Cobalt (Co+2) transport via diffusion (extracellular to periplasm) (COBALT2tex)
   Co2+ [extracellular space] <=> Co2+ [periplasm]
   Genes: phoE or ompF or ompN or ompC
   Rhea 28579, 28580; MetaNetX MNXR96821

59. Cyanide transport via diffusion (extracellular to periplasm) (CYANtex)
   Hydrogen cyanide [extracellular space] <=> Hydrogen cyanide [periplasm]
   Genes: phoE or ompF or ompN or ompC
   MetaNetX MNXR96957

60. Cyanate transport via diffusion (extracellular to periplasm) (CYNTtex)
   Cyanate [extracellular space] <=> Cyanate [periplasm]
   Genes: phoE or ompF or ompN or ompC
   MetaNetX MNXR96963

61. D-cysteine transport via diffusion (extracellular to periplasm) (CYSDtex)
   D-Cysteine [extracellular space] <=> D-Cysteine [periplasm]
   Genes: phoE or ompF or ompN or ompC
   MetaNetX MNXR96997

62. L-cysteine transport via diffusion (extracellular to periplasm) (CYStex)
   L-Cysteine [extracellular space] <=> L-Cysteine [periplasm]
   Genes: phoE or ompF or ompN or ompC
   Rhea 29655, 29656; MetaNetX MNXR97029

63. D-carnitine transport via diffusion (extracellular to periplasm) (CRNDtex)
   D-Carnitine [extracellular space] <=> D-Carnitine [periplasm]
   Genes: ompN or ompC or ompF or phoE
   Rhea 35067, 35068; MetaNetX MNXR96904

64. L-carnitine transport via diffusion (extracellular to periplasm) (CRNtex)
   L-Carnitine [extracellular space] <=> L-Carnitine [periplasm]
   Genes: phoE or ompF or ompN or ompC
   Rhea 34962, 34960; MetaNetX MNXR96906

65. Cytidine transport via diffusion (extracellular to periplasm) (CYTDtex)
   Cytidine [extracellular space] <=> Cytidine [periplasm]
   Genes: phoE or ompF or ompN or ompC
   MetaNetX MNXR97043

66. Cytosine transport via diffusion (extracellular to periplasm) (CSNtex)
   Cytosine [extracellular space] <=> Cytosine [periplasm]
   Genes: phoE or ompF or ompN or ompC
   MetaNetX MNXR96928

67. D-lactate transport via diffusion (extracellular to periplasm) (D_LACtex)
   D-Lactate [extracellular space] <=> D-Lactate [periplasm]
   Genes: phoE or ompF or ompN or ompC
   MetaNetX MNXR97840

68. Copper (Cu+2) transport via diffusion (extracellular to periplasm) (CU2tex)
   Copper [extracellular space] <=> Copper [periplasm]
   Genes: ompC or phoE or ompF or ompN
   Rhea 28705, 28706; MetaNetX MNXR96951

69. Copper (Cu+1) transport via diffusion (extracellular to periplasm) (CUtex)
   Cu+ [extracellular space] <=> Cu+ [periplasm]
   Genes: phoE or ompF or ompN or ompC
   MetaNetX MNXR96954

70. D-Alanine transport via diffusion (extracellular to periplasm) (DALAtex)
   D-Alanine [extracellular space] <=> D-Alanine [periplasm]
   Genes: phoE or ompF or ompN or ompC
   MetaNetX MNXR95702

71. DAMP transport via diffusion (extracellular to periplasm) (DAMPtex)
   DAMP [extracellular space] <=> DAMP [periplasm]
   Genes: phoE or ompF or ompN or ompC
   MetaNetX MNXR97136

72. 2-dehydro-3-deoxy-D-gluconate transport via diffusion (extracellular to periplasm) (DDGLCNtex)
   2-Dehydro-3-deoxy-D-gluconate [extracellular space] <=> 2-Dehydro-3-deoxy-D-gluconate [periplasm]
   Genes: ompF or ompN or ompC or phoE
   MetaNetX MNXR138208

73. 1,5-Diaminopentane transport via diffusion (extracellular to periplasm) (DAPtex)
   1,5-Diaminopentane [extracellular space] <=> 1,5-Diaminopentane [periplasm]
   Genes: phoE or ompF or ompN or ompC
   MetaNetX MNXR97147

74. DGMP transport via diffusion (extracellular to periplasm) (DGMPtex)
   DGMP [extracellular space] <=> DGMP [periplasm]
   Genes: phoE or ompF or ompN or ompC
   MetaNetX MNXR97322

75. Deoxyguanosine transport via diffusion (extracellular to periplasm) (DGSNtex)
   Deoxyguanosine [extracellular space] <=> Deoxyguanosine [periplasm]
   Genes: phoE or ompF or ompN or ompC
   MetaNetX MNXR97324

76. Arbutin transport via diffusion (extracellular to periplasm) (ARBTtex)
   Arbutin [extracellular space] => Arbutin [periplasm]
   Genes: ompC or ompN or phoE or ompF
   Rhea 35024, 35025; MetaNetX MNXR95933

77. Decanoate transport via diffusion (extracellular to periplasm) (DCAtex)
   Decanoate (n-C10:0) [extracellular space] <=> Decanoate (n-C10:0) [periplasm]
   Genes: phoE or ompF or ompN or ompC
   MetaNetX MNXR97181

78. Dihydroxyacetone transport via diffusion (extracellular to periplasm) (DHAtex)
   Dihydroxyacetone [extracellular space] <=> Dihydroxyacetone [periplasm]
   Genes: phoE or ompF or ompN or ompC
   MetaNetX MNXR97367

79. DCMP transport via diffusion (extracellular to periplasm) (DCMPtex)
   DCMP [extracellular space] <=> DCMP [periplasm]
   Genes: phoE or ompF or ompN or ompC
   MetaNetX MNXR97186

80. L-arabinose transport via diffusion (extracellular to periplasm) (ARBtex)
   L-Arabinose [extracellular space] <=> L-Arabinose [periplasm]
   Genes: phoE or ompF or ompN or ompC
   MetaNetX MNXR95913

81. Dopamine transport via diffusion (extracellular to periplasm) (DOPAtex)
   Dopamine [extracellular space] <=> Dopamine [periplasm]
   Genes: phoE or ompF or ompN or ompC
   MetaNetX MNXR97758

82. Doxorubicin transport via diffusion (extracellular to periplasm) (DOXRBCNtex)
   Doxorubicin [extracellular space] <=> Doxorubicin [periplasm]
   Genes: ompN or ompC or ompF or phoE
   Rhea 35079, 35081; MetaNetX MNXR97760

83. D-serine transport via diffusion (extracellular to periplasm) (DSERtex)
   D-Serine [extracellular space] <=> D-Serine [periplasm]
   Genes: phoE or ompF or ompN or ompC
   Rhea 29457, 29456; MetaNetX MNXR97799

84. DIMP transport via diffusion (extracellular to periplasm) (DIMPtex)
   DIMP C10H12N4O7P [extracellular space] <=> DIMP C10H12N4O7P [periplasm]
   Genes: phoE or ompF or ompN or ompC
   MetaNetX MNXR97463

85. Deoxyinosine transport via diffusion (extracellular to periplasm) (DINStex)
   Deoxyinosine [extracellular space] <=> Deoxyinosine [periplasm]
   Genes: phoE or ompF or ompN or ompC
   MetaNetX MNXR97466

86. DTMP transport via diffusion (extracellular to periplasm) (DTMPtex)
   DTMP [extracellular space] <=> DTMP [periplasm]
   Genes: phoE or ompF or ompN or ompC
   MetaNetX MNXR97806

87. DUMP transport via diffusion (extracellular to periplasm) (DUMPtex)
   DUMP [extracellular space] <=> DUMP [periplasm]
   Genes: phoE or ompF or ompN or ompC
   MetaNetX MNXR97813

88. L-arginine transport via diffusion (extracellular to periplasm) (ARGtex)
   L-Arginine [extracellular space] <=> L-Arginine [periplasm]
   Genes: phoE or ompF or ompN or ompC
   Rhea 32145, 32143; MetaNetX MNXR95951

89. Dimethyl sulfoxide transport via diffusion (extracellular to periplasm) (DMSOtex)
   Dimethyl sulfoxide [extracellular space] <=> Dimethyl sulfoxide [periplasm]
   Genes: phoE or ompF or ompN or ompC
   Rhea 29700, 29701; MetaNetX MNXR97533

90. Dimethyl sulfide transport via diffusion (extracellular to periplasm) (DMStex)
   Dimethyl sulfide [extracellular space] <=> Dimethyl sulfide [periplasm]
   Genes: phoE or ompF or ompN or ompC
   MetaNetX MNXR97534

91. Ethanolamine transport via diffusion (extracellular) (ETHAtex)
   Ethanolamine [extracellular space] <=> Ethanolamine [periplasm]
   Genes: phoE or ompF or ompN or ompC
   Rhea 32750, 32749; MetaNetX MNXR97974

92. Ethanesulfonate transport via diffusion (extracellular to periplasm) (ETHSO3tex)
   Ethanesulfonate [extracellular space] <=> Ethanesulfonate [periplasm]
   Genes: phoE or ompF or ompN or ompC
   MetaNetX MNXR97978

93. Ethanol transport via diffusion (extracellular to periplasm) (ETOHtex)
   Ethanol [extracellular space] <=> Ethanol [periplasm]
   Genes: phoE or ompF or ompN or ompC
   Rhea 35269, 35267; MetaNetX MNXR97980

94. Fructose 6-phosphate transport via diffusion (extracellular to periplasm) (F6Ptex)
   D-Fructose 6-phosphate [extracellular space] <=> D-Fructose 6-phosphate [periplasm]
   Genes: phoE or ompF or ompN or ompC
   MetaNetX MNXR99076

95. Formate transport via diffusion (extracellular to periplasm) (FORtex)
   Formate [extracellular space] <=> Formate [periplasm]
   Genes: phoE or ompF or ompN or ompC
   Rhea 29681, 29680; MetaNetX MNXR99620

96. Fructoselysine transporter via diffusion (extracellular) (FRULYStex)
   Fructoselysine [extracellular space] <=> Fructoselysine [periplasm]
   Genes: phoE or ompF or ompN or ompC
   Rhea 28457, 28455; MetaNetX MNXR99657

97. D-fructuronate transport via diffusion (extracellular) (FRUURtex)
   D-Fructuronate [extracellular space] <=> D-Fructuronate [periplasm]
   Genes: phoE or ompF or ompN or ompC
   MetaNetX MNXR99659

98. D-fructose transport via diffusion (extracellular to periplasm) (FRUtex)
   D-Fructose [extracellular space] <=> D-Fructose [periplasm]
   Genes: phoE or ompF or ompN or ompC
   MetaNetX MNXR99663

99. L-fucose transport via diffusion (extracellular to periplasm) (FUCtex)
   L-Fucose [extracellular space] <=> L-Fucose [periplasm]
   Genes: phoE or ompF or ompN or ompC
   MetaNetX MNXR99704

100. Fumarate transport via diffusion (extracellular to periplasm) (FUMtex)
   Fumarate [extracellular space] <=> Fumarate [periplasm]
   Genes: phoE or ompF or ompN or ompC
   MetaNetX MNXR99715

101. Fusidic acid transport via diffusion (extracellular to periplasm) (FUSAtex)
   Fusidic acid [extracellular space] <=> Fusidic acid [periplasm]
   Genes: ompN or ompC or ompF or phoE
   Rhea 35106, 35105; MetaNetX MNXR99717

102. D-glucose 1-phosphate transport via diffusion (G1Ptex)
   D-Glucose 1-phosphate [extracellular space] <=> D-Glucose 1-phosphate [periplasm]
   Genes: phoE or ompF or ompN or ompC
   MetaNetX MNXR99849

103. Formaldehyde transport via diffusion (extracellular to periplasm) (FALDtex)
   Formaldehyde [extracellular space] <=> Formaldehyde [periplasm]
   Genes: phoE or ompF or ompN or ompC
   MetaNetX MNXR99238

104. Glycero-3-phosphocholine transport via diffusion (extracellular to periplasm) (G3PCtex)
   Sn-Glycero-3-phosphocholine [extracellular space] <=> Sn-Glycero-3-phosphocholine [periplasm]
   Genes: phoE or ompF or ompN or ompC
   Rhea 32912, 32911; MetaNetX MNXR99874

105. Glycero-3-phosphoethanolamine transport via diffusion (extracellular to periplasm) (G3PEtex)
   Sn-Glycero-3-phosphoethanolamine [extracellular space] <=> Sn-Glycero-3-phosphoethanolamine [periplasm]
   Genes: ompF or ompN or ompC or phoE
   MetaNetX MNXR99884

106. Glycerophoglycerol transport via diffusion (extracellular to periplasm) (G3PGtex)
   Glycerophosphoglycerol [extracellular space] <=> Glycerophosphoglycerol [periplasm]
   Genes: phoE or ompF or ompN or ompC
   MetaNetX MNXR99886

107. Glycero-3-phospho-1-inositol transport via diffusion (extracellular to periplasm) (G3PItex)
   Sn-Glycero-3-phospho-1-inositol [extracellular space] <=> Sn-Glycero-3-phospho-1-inositol [periplasm]
   Genes: phoE or ompF or ompN or ompC
   Rhea 32918, 32917; MetaNetX MNXR99888

108. Glycerophosphserine transport via diffusion (extracellular to periplasm) (G3PStex)
   Glycerophosphoserine [extracellular space] <=> Glycerophosphoserine [periplasm]
   Genes: phoE or ompF or ompN or ompC
   MetaNetX MNXR99893

109. Iron (II) transport via diffusion (extracellular to periplasm) (FE2tex)
   Fe2+ [extracellular space] <=> Fe2+ [periplasm]
   Genes: phoE or ompF or ompN or ompC
   Rhea 28488, 28487; MetaNetX MNXR99505

110. Glucose 6-phosphate transport via diffusion (extracellular to periplasm) (G6Ptex)
   D-Glucose 6-phosphate [extracellular space] <=> D-Glucose 6-phosphate [periplasm]
   Genes: phoE or ompF or ompN or ompC
   MetaNetX MNXR99915

111. D-galactose 1-phosphate transport via diffusion (extracellular to periplasm) (GAL1Ptex)
   Alpha-D-Galactose 1-phosphate [extracellular space] <=> Alpha-D-Galactose 1-phosphate [periplasm]
   Genes: phoE or ompF or ompN or ompC
   MetaNetX MNXR99923

112. Beta D-galactose transport via diffusion (extracellular to periplasm) (GALBDtex)
   Beta D-Galactose [extracellular space] <=> Beta D-Galactose [periplasm]
   Genes: phoE or ompF or ompN or ompC
   MetaNetX MNXR99953

113. D-gluconate transport via diffusion (extracellular to periplasm) (GLCNtex)
   D-Gluconate [extracellular space] <=> D-Gluconate [periplasm]
   Genes: phoE or ompF or ompN or ompC
   MetaNetX MNXR100210

114. L-galactonate transport via diffusion (extracellular to periplasm) (GALCTNLtex)
   L-Galactonate [extracellular space] <=> L-Galactonate [periplasm]
   Genes: ompC or ompN or ompF or phoE
   MetaNetX MNXR99959

115. D-galactonate transport via diffusion (extracellular to periplasm) (GALCTNtex)
   D-Galactonate [extracellular space] <=> D-Galactonate [periplasm]
   Genes: phoE or ompF or ompN or ompC
   MetaNetX MNXR99961

116. D-galactarte transport via diffusion (extracellular to periplasm) (GALCTtex)
   D-Galactarate [extracellular space] <=> D-Galactarate [periplasm]
   Genes: phoE or ompF or ompN or ompC
   Rhea 28478, 28480; MetaNetX MNXR99963

117. D-glucarate transport via diffusion (extracellular to periplasm) (GLCRtex)
   D-Glucarate [extracellular space] <=> D-Glucarate [periplasm]
   Genes: phoE or ompF or ompN or ompC
   Rhea 28477, 28476; MetaNetX MNXR100222

118. D-glucuronate 1-phosphate transport via diffusion (extracellular to periplasm) (GLCUR1Ptex)
   D-Glucuronate 1-phosphate [extracellular space] <=> D-Glucuronate 1-phosphate [periplasm]
   Genes: phoE or ompF or ompN or ompC
   MetaNetX MNXR100231

119. Galactitol transport via diffusion (extracellular to periplasm) (GALTtex)
   Galactitol [extracellular space] <=> Galactitol [periplasm]
   Genes: phoE or ompF or ompN or ompC
   Rhea 33146, 33144; MetaNetX MNXR100019

120. D-glucuronat transport via diffusion (extracellular to periplasm) (GLCURtex)
   D-Glucuronate [extracellular space] <=> D-Glucuronate [periplasm]
   Genes: phoE or ompF or ompN or ompC
   MetaNetX MNXR100235

121. D-galacturonate transport via diffusion (extracellular to periplasm) (GALURtex)
   D-Galacturonate [extracellular space] <=> D-Galacturonate [periplasm]
   Genes: phoE or ompF or ompN or ompC
   MetaNetX MNXR100021

122. Glucose transport via diffusion (extracellular to periplasm) (GLCtex_copy1)
   D-Glucose [extracellular space] <=> D-Glucose [periplasm]
   Genes: phoE or ompF or ompN or ompC
   MetaNetX MNXR100188

123. L-glutamine transport via diffusion (extracellular to periplasm) (GLNtex)
   L-Glutamine [extracellular space] <=> L-Glutamine [periplasm]
   Genes: phoE or ompF or ompN or ompC
   MetaNetX MNXR100259

124. D-galactose transport via diffusion (extracellular to periplasm) (GALtex)
   D-Galactose [extracellular space] <=> D-Galactose [periplasm]
   Genes: phoE or ompF or ompN or ompC
   Rhea 34918, 34917; MetaNetX MNXR100025

125. D-glucosamine 6-phosphate transport via diffusion (extracellular to periplasm) (GAMAN6Ptex)
   D-Glucosamine 6-phosphate [extracellular space] <=> D-Glucosamine 6-phosphate [periplasm]
   Genes: phoE or ompF or ompN or ompC
   MetaNetX MNXR100031

126. D-glucosamine transport via diffusion (extracellular to periplasm) (GAMtex)
   D-Glucosamine [extracellular space] <=> D-Glucosamine [periplasm]
   Genes: phoE or ompF or ompN or ompC
   MetaNetX MNXR100035

127. Gamma-butyrobetaine transport via diffusion (extracellular to periplasm) (GBBTNtex)
   Gamma-butyrobetaine [extracellular space] <=> Gamma-butyrobetaine [periplasm]
   Genes: phoE or ompF or ompN or ompC
   Rhea 32838, 32837; MetaNetX MNXR100053

128. L-glutamate transport via diffusion (extracellular to periplasm) (GLUtex)
   L-Glutamate [extracellular space] <=> L-Glutamate [periplasm]
   Genes: phoE or ompF or ompN or ompC
   MetaNetX MNXR100301

129. Glyceraldehyde transport via diffusion (extracellular to periplasm) (GLYALDtex)
   D-Glyceraldehyde [extracellular space] <=> D-Glyceraldehyde [periplasm]
   Genes: phoE or ompF or ompN or ompC
   MetaNetX MNXR100311

130. GDP transport via diffusion (extracellular to periplasm) (GDPtex)
   GDP [extracellular space] <=> GDP [periplasm]
   Genes: ompN or ompC or ompF or phoE
   MetaNetX MNXR100096

131. Iron (III) transport via diffusion (extracellular to periplasm) (FE3tex)
   Iron (Fe3+) [extracellular space] <=> Iron (Fe3+) [periplasm]
   Genes: phoE or ompF or ompN or ompC
   Rhea 34973, 34972; MetaNetX MNXR99522

132. Glycine betaine transport via diffusion (extracellular to periplasm) (GLYBtex)
   Glycine betaine [extracellular space] <=> Glycine betaine [periplasm]
   Genes: phoE or ompF or ompN or ompC
   Rhea 28945, 28944; MetaNetX MNXR100317

133. Glycerol-2-phosphate transport via diffusion (extracellular to periplasm) (GLYC2Ptex)
   Glycerol 2-phosphate [extracellular space] <=> Glycerol 2-phosphate [periplasm]
   Genes: ompC or phoE or ompF or ompN
   MetaNetX MNXR100319

134. Glycerol-3-phosphate transport via diffusion (extracellular to periplasm) (GLYC3Ptex)
   Glycerol 3-phosphate [extracellular space] <=> Glycerol 3-phosphate [periplasm]
   Genes: phoE or ompF or ompN or ompC
   Rhea 34969, 34967; MetaNetX MNXR100308